Terpenoid backbone biosynthesis in Proteus mirabilis WGLW4
Subsystem of AGORA2 Proteus mirabilis WGLW4, a genome-scale metabolic model of Proteus mirabilis WGLW4, version 2.01. It holds 19 reactions and 18 genes.
Reactions are grouped by the subsystem they have in other AGORA2 strains.

1. 1-deoxy-D-xylulose 5-phosphate synthase, EC 4.1.3.37
   Glyceraldehyde 3-phosphate + H+ + Pyruvate -> CO2 + 1-deoxy-D-xylulose 5-phosphate  (cytoplasm)
   Genes: 1125693.3.3082.peg

2. 1-deoxy-D-xylulose reductoisomerase, reversible, EC 1.1.1.267
   1-deoxy-D-xylulose 5-phosphate + H+ + NADPH <-> 2-C-methyl-D-erythritol 4-phosphate + NADP+  (cytoplasm)
   Genes: HMPREF1310_RS04230 or WP_004250250.1

3. 2-C-methyl-D-erythritol 4-phosphate cytidylyltransferase, EC 2.7.7.60
   2-C-methyl-D-erythritol 4-phosphate + CTP + H+ -> 4-(cytidine 5-diphospho)-2-C-methyl-D-erythritol + Diphosphate  (cytoplasm)
   Genes: WP_004244352.1 or HMPREF1310_RS04450

4. 4-(cytidine 5-diphospho)-2-C-methyl-D-erythritol kinase, EC 2.7.1.148
   4-(cytidine 5-diphospho)-2-C-methyl-D-erythritol + ATP -> 2-phospho-4-(cytidine 5-diphospho)-2-C-methyl-D-erythritol + ADP + H+  (cytoplasm)
   Genes: HMPREF1310_RS10485

5. 2-C-methyl-D-erythritol 2,4-cyclodiphosphate synthase, EC 4.6.1.12
   2-phospho-4-(cytidine 5-diphospho)-2-C-methyl-D-erythritol -> 2-C-methyl-D-erythritol 2,4-cyclodiphosphate + CMP  (cytoplasm)
   Genes: HMPREF1310_RS04455 or WP_004248690.1

6. 2C-methyl-D-erythritol 2,4 cyclodiphosphate dehydratase, EC 1.17.7.1
   2-C-methyl-D-erythritol 2,4-cyclodiphosphate + NADH -> 1-hydroxy-2-methyl-2-(E)-butenyl 4-diphosphate + H2O + NAD+  (cytoplasm)
   Genes: HMPREF1310_RS06495

7. 1-hydroxy-2-methyl-2-(E)-butenyl 4-diphosphate reductase (dmpp), EC 1.17.1.2
   1-hydroxy-2-methyl-2-(E)-butenyl 4-diphosphate + H+ + NADH -> Dimethylallyl diphosphate + H2O + NAD+  (cytoplasm)
   Genes: HMPREF1310_RS15720 or WP_004252628.1

8. Dimethylallyl-diphosphate:aspulvinone-E dimethylallyltransferase
   Aspulvinone E + 2 Dimethylallyl diphosphate <-> Aspulvinone H + 2 Diphosphate  (cytoplasm)
   Genes: HMPREF1310_RS02685

9. 4-hydroxy-3-methylbut-2-enyl diphosphate reductase (NADP), reversible, EC 1.17.1.2
   1-hydroxy-2-methyl-2-(E)-butenyl 4-diphosphate + H+ + NADPH <-> Dimethylallyl diphosphate + H2O + NADP+  (cytoplasm)
   Genes: HMPREF1310_RS15720 or WP_004252628.1

10. dimethylallyl-diphosphate:leachianone-G 2-dimethylallyltransferase
   Dimethylallyl diphosphate + Leachianone G <-> Diphosphate + Sophoraflavanone G  (cytoplasm)
   Genes: HMPREF1310_RS17375

11. dimethylallyl-diphosphate:naringenin 8-dimethylallyltransferase
   Dimethylallyl diphosphate + Naringenin <-> Flavaprenin + Diphosphate  (cytoplasm)
   Genes: HMPREF1310_RS00440 or WP_004249897.1

12. 1-hydroxy-2-methyl-2-(E)-butenyl 4-diphosphate reductase (ipdp), EC 1.17.1.2
   1-hydroxy-2-methyl-2-(E)-butenyl 4-diphosphate + H+ + NADH -> H2O + Isopentenyl diphosphate + NAD+  (cytoplasm)
   Genes: WP_004252628.1 or HMPREF1310_RS15720

13. geranylgeranyltranstransferase, EC 2.5.1.81
   2-trans,6-trans,10-trans-geranylgeranyl diphosphate(3-) + Isopentenyl diphosphate -> all-trans-Pentaprenyl diphosphate + Diphosphate  (cytoplasm)
   Genes: HMPREF1310_RS17190 or WP_004246252.1

14. trans-pentaprenyltranstransferase, EC 2.5.1.90
   Isopentenyl diphosphate + all-trans-Pentaprenyl diphosphate -> all-trans-Hexaprenyl diphosphate + Diphosphate  (cytoplasm)
   Genes: HMPREF1310_RS17190 or WP_004246252.1

15. trans-hexaprenyltranstransferase, EC 2.5.1.30
   all-trans-Hexaprenyl diphosphate + Isopentenyl diphosphate -> all-trans-Heptaprenyl diphosphate + Diphosphate  (cytoplasm)
   Genes: HMPREF1310_RS17190 or WP_004246252.1

16. all-trans-Heptaprenyltransferase, EC 2.5.1.90
   all-trans-Heptaprenyl diphosphate + Isopentenyl diphosphate -> all-trans-Octaprenyl diphosphate + Diphosphate  (cytoplasm)
   Genes: WP_004246252.1 or HMPREF1310_RS17190

17. isopentenyl-diphosphateNAD(P)+ oxidoreductase, EC 1.17.1.2
   1-hydroxy-2-methyl-2-(E)-butenyl 4-diphosphate + H+ + NADPH -> H2O + Isopentenyl diphosphate + NADP+  (cytoplasm)
   Genes: HMPREF1310_RS15720 or WP_004252628.1

18. S-prenyl-L-cysteine:oxygen oxidoreductase
   H2O + O2 + Prenyl-L-cysteine -> L-cysteine + Hydrogen peroxide + Prenal  (cytoplasm)
   Genes: WP_049206402.1

19. solanesyl-diphosphate:4-hydroxybenzoate nonaprenyltransferase
   4-hydroxybenzoate + all-trans-Nonaprenyl diphosphate; solanesyl diphosphate <-> Nonaprenyl-4-hydroxybenzoate + Diphosphate  (cytoplasm)
   Genes: HMPREF1310_RS02685

Genes: HMPREF1310_RS10485, HMPREF1310_RS02685, HMPREF1310_RS15720, WP_004252628.1, HMPREF1310_RS04230, WP_004250250.1, 1125693.3.3082.peg, HMPREF1310_RS17190, WP_004246252.1, HMPREF1310_RS17375, HMPREF1310_RS06495, HMPREF1310_RS04455, WP_004248690.1, WP_004244352.1, HMPREF1310_RS04450, HMPREF1310_RS00440, WP_004249897.1, WP_049206402.1